Tryptophan metabolism in Salmonella enterica subsp enterica serovar Javiana str GA MM04042433
Subsystem of AGORA2 Salmonella enterica subsp enterica serovar Javiana str GA MM04042433, a genome-scale metabolic model of Salmonella enterica subsp enterica serovar Javiana str GA MM04042433, version 2.01. It holds 16 reactions and 22 genes.

1. 5-Hydroxy-L-Tryptophan Decarboxy-Lyase (5HLTDL), EC 4.1.1.28
   5-hydroxy-L-tryptophan + H+ → CO2 + Serotonin  (cytosol)
   Genes: WP_001005549.1 or SEEJ0720_RS44715

2. 5-Hydroxykynurenamine Decarboxy-Lyase (5HXKYNDCL), EC 4.1.1.28
   5-hydroxykynurenine + H+ → 5-Hydroxykynurenamine + CO2  (cytosol)
   Genes: WP_001005549.1 or SEEJ0720_RS44715

3. Acetyl Coenzyme A C-Acetyltransferase (ACACT1r), EC 2.3.1.9
   2 Acetyl-CoA ⇌ Acetoacetyl-CoA + CoA  (cytosol)
   Genes: (WP_001528898.1 or WP_001248130.1 or SEEJ0720_RS37555 or SEEJ0720_RS39715) or (SEEJ0720_RS39715 or WP_000665979.1 or SEEJ0720_RS37555 or SEEJ0720_RS30865)

4. anthranilate synthase (ANS), EC 4.1.3.27
   chorismate + L-glutamine → anthranilate + L-glutamate + H+ + Pyruvate  (cytosol)
   Genes: (SEEJ0720_RS36150 and SEEJ0720_RS36145) or SEEJ0720_RS41025

5. anthranilate phosphoribosyltransferase (ANPRT), EC 2.4.2.18
   anthranilate + 5-Phospho-alpha-D-ribose 1-diphosphate → Diphosphate + N-(5-Phospho-D-ribosyl)anthranilate  (cytosol)
   Genes: SEEJ0720_RS36150

6. phosphoribosylanthranilate isomerase (PRAI), EC 5.3.1.24
   N-(5-Phospho-D-ribosyl)anthranilate ⇌ 1-(2-Carboxyphenylamino)-1-deoxy-D-ribulose 5-phosphate  (cytosol)
   Genes: SEEJ0720_RS36155

7. indole-3-glycerol-phosphate synthase (IGPS), EC 4.1.1.48
   1-(2-Carboxyphenylamino)-1-deoxy-D-ribulose 5-phosphate + H+ → C-(3-Indolyl)-glycerol 3-phosphate + CO2 + H2O  (cytosol)
   Genes: SEEJ0720_RS36155

8. tryptophan synthase (indoleglycerol phosphate) (TRPS1), EC 4.2.1.20
   C-(3-Indolyl)-glycerol 3-phosphate + L-serine → Glyceraldehyde 3-phosphate + H2O + L-tryptophan  (cytosol)
   Genes: (SEEJ0720_RS36165 and SEEJ0720_RS36160) or SEEJ0720_RS41045

9. (1S,2R)-1-C-(indol-3-yl)glycerol 3-phosphate (TRPS3r), EC 4.2.1.20
   C-(3-Indolyl)-glycerol 3-phosphate ⇌ Glyceraldehyde 3-phosphate + Indole  (cytosol)
   Genes: (SEEJ0720_RS36165 and SEEJ0720_RS36160) or SEEJ0720_RS41045

10. tryptophan synthase (indole) (TRPS2), EC 4.2.1.122, 4.2.1.20
   Indole + L-serine → H2O + L-tryptophan  (cytosol)
   Genes: (SEEJ0720_RS36165 and SEEJ0720_RS36160) or SEEJ0720_RS41045

11. L-Tryptophan Decarboxy-Lyase (LTDCL), EC 4.1.1.28
   H+ + L-tryptophan → CO2 + Tryptamine  (cytosol)
   Genes: SEEJ0720_RS44715 or WP_001005549.1

12. anthranilate synthase 2 (ANS2), EC 4.1.3.27
   chorismate + Ammonium → anthranilate + H2O + H+ + Pyruvate  (cytosol)
   Genes: (SEEJ0720_RS36145 and SEEJ0720_RS36150) or SEEJ0720_RS41025

13. 5-(2-Formylethyl)-4,6-dihydroxypicolinate: NADP+ Oxidoreductase (FEDHPNTOR)
   5-(beta-Formylethyl)-4,6-dihydroxypicolinate + H2O + NADP+ ⇌ 5-(beta-Carboxyethyl)-4,6-dihydroxypicolinate + 2 H+ + NADPH  (cytosol)
   Genes: WP_001289141.1 or SEEJ0720_RS36580 or WP_015406251.1

14. 5-(2-Formylethyl)-4,6-dihydroxypicolinate: NAD+ Oxidoreductase (FEDHPOR)
   5-(beta-Formylethyl)-4,6-dihydroxypicolinate + H2O + NAD+ ⇌ 5-(beta-Carboxyethyl)-4,6-dihydroxypicolinate + 2 H+ + NADH  (cytosol)
   Genes: WP_001289141.1 or SEEJ0720_RS36580 or WP_015406251.1

15. Catalase (HMR_4227), EC 1.11.1.6
   2 3-hydroxyanthranilate + 4 O2 → Cinnavalininate + 2 Hydrogen peroxide + 4 H+ + 2 superoxide  (cytosol)
   Genes: SEEJ0720_RS33055 or WP_000019114.1 or SEEJ0720_RS44660

16. Picolinic Acid Decarboxylase (PCLAD), EC 4.1.1.45
   cis,cis-2-amino-3-(3-oxoprop-1-enyl)but-2-enedioate + H+ → 2-aminomuconate 6-semialdehyde(1-) + CO2  (cytosol)
   Genes: WP_001265689.1